dipicolinate biosynthesis in an organism or community that the file does not name
Subsystem of filtered-Reactions.tbl (DriesClose/Validation-PaRMMoSaHN), a genome-scale metabolic model of an organism or community that the file does not name. It holds 3 reactions and 3 genes.

reaction | equation | compartment | EC | gene rule | PMID
rxn00337_c0: ATP:L-aspartate 4-phosphotransferase | ATP + L-Aspartate <=> ADP + 4-Phospho-L-aspartate | cytosol | 2.7.2.4 | KMAKEL_11755 | -
rxn01643_c0: L-Aspartate-4-semialdehyde:NADP+ oxidoreductase (phosphorylating) | Phosphate + NADP + L-Aspartate4-semialdehyde <=> H+ + NADPH + 4-Phospho-L-aspartate | cytosol | 1.2.1.11 | KMAKEL_01320 | -
rxn01644_c0: L-Aspartate-4-semialdehyde hydro-lyase (adding pyruvate and cyclizing) | Pyruvate + L-Aspartate4-semialdehyde => H+ + H2O + (2S,4S)-4-Hydroxy-2,3,4,5-tetrahydrodipicolinate | cytosol | 4.3.3.7, 4.2.1.52 | KMAKEL_11685 | -

Genes: KMAKEL_11755, KMAKEL_01320, KMAKEL_11685